# Cardiolipin Biosynthesis CL(17:0/17:0/17:0/17:0) (SMP0670713)

Organism: Escherichia coli (strain B / BL21-DE3)
Category: Metabolite Pathway / Metabolic
Propagated by homology from SMP0631144

## Description
Phospholipids are membrane components in E. coli. The major phospholipids of E. coli are phosphatidylethanolamine, phosphatidylglycerol, and cardiolipin. All phospholipids contain sn-glycerol-3-phosphate esterified with fatty acids at the sn-1 and sn-2 positions. The reaction starts from a glycerone phosphate (dihydroxyacetone phosphate) produced in glycolysis. The glycerone phosphate is transformed into an sn-glycerol 3-phosphate (glycerol 3 phosphate) by NADPH-driven glycerol-3-phosphate dehydrogenase. sn-Glycerol 3-phosphate is transformed to a 1-acyl-sn-glycerol 3-phosphate (lysophosphatidic acid). This can be achieved by an sn-glycerol-3-phosphate acyltransferase that interacts either with a long-chain acyl-CoA or with an acyl-[acp]. The 1-acyl-sn-glycerol 3-phosphate is transformed into a 1,2-diacyl-sn-glycerol 3-phosphate (phosphatidic acid) through a 1-acylglycerol-3-phosphate O-acyltransferase. This compound is then converted into a CPD-diacylglycerol through a CTP phosphatidate cytididyltransferase. CPD-diacylglycerol can be transformed either into an L-1-phosphatidylserine or an L-1-phosphatidylglycerol-phosphate through a phosphatidylserine synthase or a phosphatidylglycerophosphate synthase, respectively. The L-1-phosphatidylserine transforms into L-1-phosphatidylethanolamine through a phosphatidylserine decarboxylase. On the other hand, L-1-phosphatidylglycerol-phosphate gets transformed into an L-1-phosphatidyl-glycerol through a phosphatidylglycerophosphatase. These 2 products combine to produce a cardiolipin and an ethanolamine. The L-1 phosphatidyl-glycerol can also interact with cardiolipin synthase resulting in a glycerol and a cardiolipin.